One subsystem of agita_genomic (mishakula-group/Dechloromonas_agitata_GSM), a genome-scale metabolic model of an organism or community that the file does not name: 37 reactions and 2 genes.

1. Succinyl-CoA:acetyl-CoA C-acyltransferase, EC 2.3.1.16
   CoA-c0 + 3-Oxoadipyl-CoA-c0 -> Acetyl-CoA-c0 + Succinyl-CoA-c0  (cytosol)
   Genes: NZ_KI912532_1_2268105_2269373
   KEGG R00829; MetaNetX MNXR94967

2. acetyl-CoA:propanoyl-CoA 2-C-acetyltransferase, EC 2.3.1.16
   Acetyl-CoA-c0 + Propionyl-CoA-c0 <-> CoA-c0 + 2-Methylacetoacetyl-CoA-c0  (cytosol)
   Genes: NZ_KI912532_1_2268105_2269373
   KEGG R00927; MetaNetX MNXR95195

3. butanoyl-CoA:acetyl-CoA C-butanoyltransferase, EC 2.3.1.16
   Acetyl-CoA-c0 + Butyryl-CoA-c0 <-> CoA-c0 + 3-Oxohexanoyl-CoA-c0  (cytosol)
   Genes: NZ_KI912532_1_2268105_2269373
   KEGG R01177; MetaNetX MNXR95196

4. (S)-hydroxyhexanoyl-CoA:NAD+ oxidoreductase, EC 1.1.1.35
   NAD-c0 + (S)-Hydroxyhexanoyl-CoA-c0 <-> H+-c0 + NADH-c0 + 3-Oxohexanoyl-CoA-c0  (cytosol)
   Genes: NZ_KI912532_1_2270363_2272231
   KEGG R04748; MetaNetX MNXR100543

5. (S)-3-Hydroxyhexadecanoyl-CoA:NAD+ oxidoreductase, EC 1.1.1.35
   NAD-c0 + (S)-3-Hydroxyhexadecanoyl-CoA-c0 <-> H+-c0 + NADH-c0 + 3-Oxopalmitoyl-CoA-c0  (cytosol)
   Genes: NZ_KI912532_1_2270363_2272231
   KEGG R04737; MetaNetX MNXR100548

6. myristoyl-CoA:acetylCoA C-myristoyltransferase, EC 2.3.1.16
   Acetyl-CoA-c0 + Myristoyl-CoA-c0 <-> CoA-c0 + 3-Oxopalmitoyl-CoA-c0  (cytosol)
   Genes: NZ_KI912532_1_2268105_2269373
   KEGG R03991; MetaNetX MNXR95203

7. Octanoyl-CoA:acetyl-CoA C-acyltransferase, EC 2.3.1.16
   Acetyl-CoA-c0 + Octanoyl-CoA-c0 <-> CoA-c0 + 3-Oxodecanoyl-CoA-c0  (cytosol)
   Genes: NZ_KI912532_1_2268105_2269373
   KEGG R03778; MetaNetX MNXR95198

8. (S)-hydroxydecanoyl-CoA:NAD+ oxidoreductase, EC 1.1.1.35
   NAD-c0 + (S)-Hydroxydecanoyl-CoA-c0 <-> H+-c0 + NADH-c0 + 3-Oxodecanoyl-CoA-c0  (cytosol)
   Genes: NZ_KI912532_1_2270363_2272231
   KEGG R04743; MetaNetX MNXR100545

9. (S)-3-hydroxydodecanoyl-CoA:NAD+ oxidoreductase, EC 1.1.1.35
   NAD-c0 + (S)-3-Hydroxydodecanoyl-CoA-c0 <-> H+-c0 + NADH-c0 + 3-Oxododecanoyl-CoA-c0  (cytosol)
   Genes: NZ_KI912532_1_2270363_2272231
   KEGG R04741; MetaNetX MNXR100546

10. Decanoyl-CoA:acetyl-CoA C-acyltransferase, EC 2.3.1.16
   Acetyl-CoA-c0 + Decanoyl-CoA-c0 <-> CoA-c0 + 3-Oxododecanoyl-CoA-c0  (cytosol)
   Genes: NZ_KI912532_1_2268105_2269373
   KEGG R04742; MetaNetX MNXR95200

11. Hexanoyl-CoA:acetyl-CoA C-acyltransferase, EC 2.3.1.16
   Acetyl-CoA-c0 + Hexanoyl-CoA <-> CoA-c0 + 3-Oxooctanoyl-CoA-c0  (cytosol)
   Genes: NZ_KI912532_1_2268105_2269373
   KEGG R04747; MetaNetX MNXR109092

12. (S)-hydroxyoctanoyl-CoA:NAD+ oxidoreductase, EC 1.1.1.35
   NAD-c0 + (S)-Hydroxyoctanoyl-CoA-c0 <-> H+-c0 + NADH-c0 + 3-Oxooctanoyl-CoA-c0  (cytosol)
   Genes: NZ_KI912532_1_2270363_2272231
   KEGG R04745; MetaNetX MNXR100544

13. 3alpha,7alpha,24-trihydroxy-5beta-cholestanoyl-CoA:NAD+ oxidoreductase, EC 1.1.1.35
   NAD-c0 + 3alpha,7alpha,24-Trihydroxy-5beta-cholestanoyl-CoA <-> H+-c0 + NADH-c0 + 3alpha,7alpha-Dihydroxy-5beta-24-oxocholestanoyl-CoA  (cytosol)
   Genes: NZ_KI912532_1_2270363_2272231
   KEGG R04810; MetaNetX MNXR109134

14. 3alpha,7alpha,12alpha,24-tetrahydroxy-5beta-cholestanoyl-CoA:NAD+ oxidoreductase, EC 1.1.1.35
   NAD-c0 + 3alpha,7alpha,12alpha,24-Tetrahydroxy-5beta-cholestanoyl-CoA-c0 <-> H+-c0 + NADH-c0 + 3alpha,7alpha,12alpha-Trihydroxy-5beta-24-oxocholestanoyl-CoA  (cytosol)
   Genes: NZ_KI912532_1_2270363_2272231
   KEGG R04812; MetaNetX MNXR109136

15. 3alpha,7alpha,12alpha,24-tetrahydroxy-5beta-cholestanoyl-CoA:NAD+ oxidoreductase, EC 1.1.1.35
   NAD-c0 + (24R,25R)-3alpha,7alpha,12alpha,24-Tetrahydroxy-5beta-cholestan-26- oyl-CoA <-> H+-c0 + NADH-c0 + 3alpha,7alpha,12alpha-Trihydroxy-5beta-24-oxocholestanoyl-CoA  (cytosol)
   Genes: NZ_KI912532_1_2270363_2272231

16. rxn03796, EC 2.3.1.16
   CoA-c0 + Benzoyl acetyl-CoA <-> H+-c0 + Acetyl-CoA-c0 + Benzoyl-CoA-c0  (cytosol)
   Genes: NZ_KI912532_1_2268105_2269373
   KEGG R05506; MetaNetX MNXR109642

17. Acyl-CoA:acetyl-CoA C-acyltransferase, EC 2.3.1.16
   Acetyl-CoA-c0 + Acyl-CoA-c0 <-> CoA-c0 + 3-Oxoacyl-CoA-c0  (cytosol)
   Genes: NZ_KI912532_1_2268105_2269373
   KEGG R00391; MetaNetX MNXR100928

18. (3S)-3-Hydroxyacyl-CoA:NAD+ oxidoreductase, EC 1.1.1.35
   NAD-c0 + (S)-3-Hydroxyacyl-CoA-c0 <-> H+-c0 + NADH-c0 + 3-Oxoacyl-CoA-c0  (cytosol)
   Genes: NZ_KI912532_1_2270363_2272231
   KEGG R01778; MetaNetX MNXR100551

19. (3S)-3-Hydroxyacyl-CoA:NAD+ oxidoreductase, EC 1.1.1.35
   NAD-c0 + (Hydroxymethylphenyl)succinyl-CoA-c0 <-> H+-c0 + NADH-c0 + Benzoylsuccinyl-CoA  (cytosol)
   Genes: NZ_KI912532_1_2270363_2272231
   KEGG R05575; MetaNetX MNXR109693

20. (S)-3-hydroxyacyl-CoA:NAD+ oxidoreductase, EC 1.1.1.35
   H+-c0 + NADH-c0 + 3-Oxoadipyl-CoA-c0 -> NAD-c0 + (3S)-3-Hydroxyadipyl-CoA-c0  (cytosol)
   Genes: NZ_KI912532_1_2270363_2272231
   KEGG R06941; MetaNetX MNXR100555

21. (S)-3-Hydroxybutanoyl-CoA:NAD+ oxidoreductase, EC 1.1.1.35
   NAD-c0 + (S)-3-Hydroxybutyryl-CoA-c0 -> H+-c0 + NADH-c0 + Acetoacetyl-CoA-c0  (cytosol)
   Genes: NZ_KI912532_1_2270363_2272231
   KEGG R01975; MetaNetX MNXR100541 Closed in the default model.

22. (S)-3-Hydroxytetradecanoyl-CoA:NAD+ oxidoreductase, EC 1.1.1.35
   H+-c0 + NADH-c0 + 3-Oxotetradecanoyl-CoA-c0 -> NAD-c0 + (S)-3-Hydroxytetradecanoyl-CoA-c0  (cytosol)
   Genes: NZ_KI912532_1_2270363_2272231
   KEGG R04739; MetaNetX MNXR100547

23. rxn07680, EC 1.1.1.35
   NAD-c0 + 3-Hydroxy-OPC8-CoA <-> H+-c0 + NADH-c0 + 3-Oxo-OPC8-CoA  (cytosol)
   Genes: NZ_KI912532_1_2270363_2272231
   KEGG R07890; MetaNetX MNXR111473

24. rxn07681, EC 2.3.1.16
   Acetyl-CoA-c0 + OPC6-CoA <-> CoA-c0 + 3-Oxo-OPC8-CoA  (cytosol)
   Genes: NZ_KI912532_1_2268105_2269373
   KEGG R07891; MetaNetX MNXR111474

25. Lauroyl-CoA:acetyl-CoA C-acyltransferase, EC 2.3.1.16
   Acetyl-CoA-c0 + Lauroyl-CoA-c0 <-> CoA-c0 + 3-Oxotetradecanoyl-CoA-c0  (cytosol)
   Genes: NZ_KI912532_1_2268105_2269373
   KEGG R03858; MetaNetX MNXR95201

26. rxn07685, EC 2.3.1.16
   Acetyl-CoA-c0 + OPC4-CoA <-> CoA-c0 + 3-Oxo-OPC6-CoA  (cytosol)
   Genes: NZ_KI912532_1_2268105_2269373
   KEGG R07895; MetaNetX MNXR111478

27. rxn07689, EC 2.3.1.16
   Acetyl-CoA-c0 + (+)-7-Isojasmonic acid CoA <-> CoA-c0 + 3-Oxo-OPC4-CoA  (cytosol)
   Genes: NZ_KI912532_1_2268105_2269373
   KEGG R07899; MetaNetX MNXR111482

28. rxn07727, EC 2.3.1.16
   Acetyl-CoA-c0 + (4Z,7Z,10Z,13Z,16Z,19Z)-Docosahexaenoyl-CoA <-> CoA-c0 + (6Z,9Z,12Z,15Z,18Z,21Z)-3-Oxotetracosahexa-6,9,12,15,18,21-enoyl-CoA  (cytosol)
   Genes: NZ_KI912532_1_2268105_2269373
   KEGG R07937; MetaNetX MNXR111520

29. rxn07743, EC 2.3.1.16
   Acetyl-CoA-c0 + (4Z,7Z,10Z,13Z,16Z)-Docosapentaenoyl-CoA <-> CoA-c0 + (6Z,9Z,12Z,15Z,18Z)-3-Oxotetracosapenta-6,9,12,15,18-enoyl-CoA  (cytosol)
   Genes: NZ_KI912532_1_2268105_2269373
   KEGG R07953; MetaNetX MNXR111536

30. 7-methyl-3-oxo-6-octenoyl-CoA:acetyl-CoA C-acyltransferase, EC 2.3.1.16
   CoA-c0 + 7-Methyl-3-oxo-6-octenoyl-CoA <-> Acetyl-CoA-c0 + 5-Methylhex-4-enoyl-CoA  (cytosol)
   Genes: NZ_KI912532_1_2268105_2269373
   KEGG R08091; MetaNetX MNXR111670

31. 3-methylcrotonyl-CoA:acetyl-CoA C-acyltransferase, EC 2.3.1.16
   CoA-c0 + 5-Methyl-3-oxo-4-hexenoyl-CoA <-> H+-c0 + Acetyl-CoA-c0 + Dimethylacryloyl-CoA-c0  (cytosol)
   Genes: NZ_KI912532_1_2268105_2269373
   KEGG R08095; MetaNetX MNXR111674

32. rxn07684, EC 1.1.1.35
   NAD-c0 + 3-Hydroxy-OPC6-CoA <-> H+-c0 + NADH-c0 + 3-Oxo-OPC6-CoA  (cytosol)
   Genes: NZ_KI912532_1_2270363_2272231
   KEGG R07894; MetaNetX MNXR111477

33. rxn07688, EC 1.1.1.35
   NAD-c0 + 3-Hydroxy-OPC4-CoA <-> H+-c0 + NADH-c0 + 3-Oxo-OPC4-CoA  (cytosol)
   Genes: NZ_KI912532_1_2270363_2272231
   KEGG R07898; MetaNetX MNXR111481

34. 3-hydroxy-5-methylhex-4-enoyl-CoA:NAD+ oxidoreductase, EC 1.1.1.35
   NAD-c0 + 3-Hydroxy-5-methylhex-4-enoyl-CoA <-> H+-c0 + NADH-c0 + 5-Methyl-3-oxo-4-hexenoyl-CoA  (cytosol)
   Genes: NZ_KI912532_1_2270363_2272231
   KEGG R08094; MetaNetX MNXR111673

35. 3-Hydroxy-2-methylpropanoate:NAD+ oxidoreductase, EC 1.1.1.35
   NAD-c0 + (2R)-3-hydroxy-2-methylpropanoate <-> H+-c0 + NADH-c0 + (S)-Methylmalonate semialdehyde-c0  (cytosol)
   Genes: NZ_KI912532_1_2270363_2272231

36. 3-ketoacyl-CoA thiolase, EC 2.3.1.16
   CoA-c0 + 3-Oxostearoyl-CoA-c0 -> H+-c0 + Acetyl-CoA-c0 + Palmitoyl-CoA-c0  (cytosol)
   Genes: NZ_KI912532_1_2268105_2269373

37. 3-hydroxyacyl-CoA dehydrogenase (3-oxooctadecanoyl-CoA), EC 1.1.1.35
   NAD-c0 + (S)-3-Hydroxyoctadecanoyl-CoA-c0 -> H+-c0 + NADH-c0 + 3-Oxostearoyl-CoA-c0  (cytosol)
   Genes: NZ_KI912532_1_2270363_2272231

Subsystem: androstenedione degradation II (anaerobic)